# Biosynthesis of nucleotide sugars - Caloranaerobacter azorensis
KEGG pathway cazo01250
Organism: Caloranaerobacter azorensis (Prokaryotes > Bacteria > other Bacillota > Caloranaerobacter)
Derived from the reference map by orthology, which does not show that the pathway is active here.
Class: Pathway map

UDP-MurNAc biosynthesis, Fru-6P => UDP-MurNAc (module M00995, complete in this genome)
(1) D-Fructose 6-phosphate => D-Glucosamine 6-phosphate. L-Glutamine + D-Fructose 6-phosphate <=> L-Glutamate + D-Glucosamine 6-phosphate (R00768, EC 2.6.1.16). Catalysed by glutamine---fructose-6-phosphate transaminase (isomerizing): glmS (G3A45_06935).
(2) D-Glucosamine 6-phosphate => alpha-D-Glucosamine 1-phosphate. alpha-D-Glucosamine 1-phosphate <=> D-Glucosamine 6-phosphate (R02060, EC 5.4.2.10). Catalysed by phosphoglucosamine mutase: G3A45_06940.
(3) alpha-D-Glucosamine 1-phosphate => N-Acetyl-alpha-D-glucosamine 1-phosphate. Acetyl-CoA + alpha-D-Glucosamine 1-phosphate <=> CoA + N-Acetyl-alpha-D-glucosamine 1-phosphate (R05332, EC 2.3.1.157). Catalysed by bifunctional UDP-N-acetylglucosamine pyrophosphorylase / glucosamine-1-phosphate N-acetyltransferase: glmU (G3A45_12630).
(4) N-Acetyl-alpha-D-glucosamine 1-phosphate => UDP-N-acetyl-alpha-D-glucosamine. UTP + N-Acetyl-alpha-D-glucosamine 1-phosphate <=> Diphosphate + UDP-N-acetyl-alpha-D-glucosamine (R00416, EC 2.7.7.23). Catalysed by bifunctional UDP-N-acetylglucosamine pyrophosphorylase / glucosamine-1-phosphate N-acetyltransferase: glmU.
(5) UDP-N-acetyl-alpha-D-glucosamine => UDP-N-acetyl-3-(1-carboxyvinyl)-D-glucosamine. Phosphoenolpyruvate + UDP-N-acetyl-alpha-D-glucosamine <=> UDP-N-acetyl-3-(1-carboxyvinyl)-D-glucosamine + Orthophosphate (R00660, EC 2.5.1.7). Catalysed by UDP-N-acetylglucosamine 1-carboxyvinyltransferase: murA (G3A45_04865), G3A45_11960.
(6) UDP-N-acetyl-3-(1-carboxyvinyl)-D-glucosamine => UDP-N-acetylmuramate. UDP-N-acetylmuramate + NAD+ <=> UDP-N-acetyl-3-(1-carboxyvinyl)-D-glucosamine + NADH + H+ (R03191, EC 1.3.1.98). Catalysed by UDP-N-acetylmuramate dehydrogenase: murB (G3A45_06045). Alternatively: UDP-N-acetylmuramate + NADP+ <=> UDP-N-acetyl-3-(1-carboxyvinyl)-D-glucosamine + NADPH + H+ (R03192, EC 1.3.1.98). Catalysed by UDP-N-acetylmuramate dehydrogenase: murB.

dTDP-L-Rha biosynthesis, Glc-1P => dTDP-L-Rha (module M00793, complete in this genome)
(1) D-Glucose 1-phosphate => dTDP-glucose. dTTP + D-Glucose 1-phosphate <=> Diphosphate + dTDP-glucose (R02328, EC 2.7.7.24). Catalysed by glucose-1-phosphate thymidylyltransferase: rfbA (G3A45_10005).
(2) dTDP-glucose => dTDP-4-oxo-6-deoxy-D-glucose. dTDP-glucose <=> dTDP-4-oxo-6-deoxy-D-glucose + H2O (R06513, EC 4.2.1.46). Catalysed by dTDP-glucose 4,6-dehydratase: rfbB (G3A45_09995).
(3) dTDP-4-oxo-6-deoxy-D-glucose <=> dTDP-4-dehydro-beta-L-rhamnose (R06514, EC 5.1.3.13). Catalysed by dTDP-4-dehydrorhamnose 3,5-epimerase: rfbC (G3A45_10000).
(4) dTDP-4-dehydro-beta-L-rhamnose => dTDP-L-rhamnose. dTDP-L-rhamnose + NADP+ <=> dTDP-4-dehydro-beta-L-rhamnose + NADPH + H+ (R02777, EC 1.1.1.133). Catalysed by dTDP-4-dehydrorhamnose reductase: rfbD (G3A45_09990), G3A45_10010, G3A45_10210.

UDP-Glc biosynthesis, Glc => UDP-Glc (module M00549, complete in this genome)
(1) alpha-D-Glucose => alpha-D-Glucose 6-phosphate. ATP + alpha-D-Glucose <=> ADP + alpha-D-Glucose 6-phosphate (R01786, EC 2.7.1.2). Catalysed by glucokinase: G3A45_06055.
(2) alpha-D-Glucose 6-phosphate => D-Glucose 1-phosphate. D-Glucose 1-phosphate <=> alpha-D-Glucose 6-phosphate (R00959, EC 5.4.2.2). Catalysed by phosphoglucomutase: G3A45_09765.
(3) D-Glucose 1-phosphate => UDP-glucose. UTP + D-Glucose 1-phosphate <=> Diphosphate + UDP-glucose (R00289, EC 2.7.7.9). Catalysed by UTP--glucose-1-phosphate uridylyltransferase: galU (G3A45_09915).

UDP-Gal biosynthesis, Gal => UDP-Gal (module M00554, complete in this genome)
(1) alpha-D-Galactose => alpha-D-Galactose 1-phosphate. ATP + alpha-D-Galactose <=> ADP + alpha-D-Galactose 1-phosphate (R01092, EC 2.7.1.6). Catalysed by galactokinase: G3A45_09735.
(2) alpha-D-Galactose 1-phosphate => UDP-alpha-D-galactose. UDP-glucose + alpha-D-Galactose 1-phosphate <=> D-Glucose 1-phosphate + UDP-alpha-D-galactose (R00955, EC 2.7.7.12). Catalysed by UDPglucose--hexose-1-phosphate uridylyltransferase: galT (G3A45_09730).

CMP-Pse5Ac7Ac biosynthesis, UDP-GlcNAc => CMP-Pse5Ac7Ac (module M01007, partly present)
(1) UDP-N-acetyl-alpha-D-glucosamine => UDP-2-acetamido-2,6-dideoxy-beta-L-arabino-hexos-4-ulose. UDP-N-acetyl-alpha-D-glucosamine <=> UDP-2-acetamido-2,6-dideoxy-beta-L-arabino-hexos-4-ulose + H2O (R09697, EC 4.2.1.115). Catalysed by UDP-N-acetylglucosamine 4,6-dehydratase: pseB (G3A45_09475).
(2) UDP-2-acetamido-2,6-dideoxy-beta-L-arabino-hexos-4-ulose => UDP-4-amino-4,6-dideoxy-N-acetyl-beta-L-altrosamine. Reaction R09825. No gene is listed for this step.
(3) UDP-4-amino-4,6-dideoxy-N-acetyl-beta-L-altrosamine => UDP-2,4-bis(acetamido)-2,4,6-trideoxy-beta-L-altropyranose. Reaction R09842. No gene is listed for this step.
(4) UDP-2,4-bis(acetamido)-2,4,6-trideoxy-beta-L-altropyranose => 2,4-Bis(acetamido)-2,4,6-trideoxy-beta-L-altropyranose. UDP-2,4-bis(acetamido)-2,4,6-trideoxy-beta-L-altropyranose + H2O <=> 2,4-Bis(acetamido)-2,4,6-trideoxy-beta-L-altropyranose + UDP (R09834, EC 3.6.1.57). Catalysed by UDP-2,4-diacetamido-2,4,6-trideoxy-beta-L-altropyranose hydrolase: pseG (G3A45_09440).
(5) 2,4-Bis(acetamido)-2,4,6-trideoxy-beta-L-altropyranose => Pseudaminic acid. 2,4-Bis(acetamido)-2,4,6-trideoxy-beta-L-altropyranose + Phosphoenolpyruvate + H2O <=> Pseudaminic acid + Orthophosphate (R09841, EC 2.5.1.97). Catalysed by pseudaminic acid synthase: pseI (G3A45_09455).
(6) Pseudaminic acid => CMP-pseudaminic acid. Reaction R09843. No gene is listed for this step.

Further reactions
* D-glycero-beta-D-manno-Heptose 1,7-bisphosphate => D-glycero-beta-D-manno-Heptose 1-phosphate. D-glycero-beta-D-manno-Heptose 1,7-bisphosphate + H2O <=> D-glycero-beta-D-manno-Heptose 1-phosphate + Orthophosphate (R05647, EC 3.1.3.82). Catalysed by D-glycero-D-manno-heptose 1,7-bisphosphate phosphatase: G3A45_08590.
* D-Fructose 6-phosphate <=> D-Mannose 6-phosphate. D-Mannose 6-phosphate <=> D-Fructose 6-phosphate (R00772, EC 5.3.1.8). Catalysed by mannose-6-phosphate isomerase: G3A45_10235.
* D-glycero-alpha-D-manno-Heptose 1,7-bisphosphate => D-glycero-alpha-D-manno-Heptose 1-phosphate. D-glycero-alpha-D-manno-Heptose 1,7-bisphosphate + H2O <=> D-glycero-alpha-D-manno-Heptose 1-phosphate + Orthophosphate (R09771, EC 3.1.3.83). Catalysed by D-glycero-D-manno-heptose 1,7-bisphosphate phosphatase: G3A45_08590.
* UDP-N-acetyl-alpha-D-glucosamine <=> UDP-N-acetyl-D-mannosamine (R00420, EC 5.1.3.14). Catalysed by UDP-N-acetylglucosamine 2-epimerase (non-hydrolysing): wecB (G3A45_10470).
* UDP-glucose <=> UDP-alpha-D-galactose (R00291, EC 5.1.3.2). Catalysed by UDP-glucose 4-epimerase: galE (G3A45_09920).
* alpha-D-Glucose 6-phosphate <=> D-Fructose 6-phosphate (R13199, EC 5.3.1.9). Catalysed by glucose-6-phosphate isomerase: G3A45_12520.

Modules complete in this genome
* UDP-Glc biosynthesis, Glc => UDP-Glc (M00549)
* UDP-Gal biosynthesis, Gal => UDP-Gal (M00554)
* dTDP-L-Rha biosynthesis, Glc-1P => dTDP-L-Rha (M00793)
* UDP-GlcNAc biosynthesis, prokaryotes, Fru-6P => UDP-GlcNAc (M00909)
* UDP-MurNAc biosynthesis, Fru-6P => UDP-MurNAc (M00995)
